# Cardiolipin Biosynthesis CL(12:0/16:1(11Z)/18:1(11Z)/18:1(9Z)) (SMP0006546, PW007344)

Organism: Saccharomyces cerevisiae
Category: Metabolite Pathway / Metabolic

## Reactions
1. Hydrogen Ion + Glycerone phosphate + NADPH => NADP + Glycerol 3-phosphate
2. (2E)-Hexadecenoyl-CoA + Glycerol 3-phosphate => Coenzyme A + 1-palmitoylglycerol 3-phosphate; catalyst: Glycerol-3-phosphate O-acyltransferase (GPT2, SCT1)
3. Palmityl-CoA + 1-palmitoylglycerol 3-phosphate => Coenzyme A + PA(12:0/16:1(11Z)); catalyst: oleoyl-CoA: lysophosphatidate acyltransferase (LOA1, ALE1, TGL4, SLC1, TGL5)
4. Transport: PA(12:0/16:1(11Z)) [Mitochondrial Outer Membrane] => PA(12:0/16:1(11Z)) [Inner Membrane]; transporter: Ups1/Mdm35p heterodimer (UPS1, MDM35)
5. Transport: PA(12:0/16:1(11Z)) [Endoplasmic Reticulum] => PA(12:0/16:1(11Z)) [Mitochondrial Outer Membrane]; transporter: ERMES COMPLEX (MMM1, MDM12, MDM10, MDM34)
6. Cytidine triphosphate + Hydrogen Ion + PA(12:0/16:1(11Z)) => Pyrophosphate + CDP-DG(12:0/16:1(11Z)); catalyst: Phosphatidate cytidylyltransferase (CDS1, TAM41); EC 2.7.7.41
7. Glycerol 3-phosphate + CDP-DG(12:0/16:1(11Z)) => Cytidine monophosphate + PGP(16:0/16:0) + Hydrogen Ion; catalyst: CDP-diacylglycerol--glycerol-3-phosphate 3-phosphatidyltransferase (PGS1); EC 2.7.8.5
8. Water + PGP(16:0/16:0) => PG(16:0/16:0) + Phosphate; catalyst: Phosphatidylglycerophosphatase GEP4, mitochondrial (GEP4); EC 3.1.3.27
9. PG(16:0/16:0) + CDP-DG(18:1(11Z)/18:1(9Z)) => Cytidine monophosphate + Hydrogen Ion + CL(12:0/16:1(11Z)/18:1(11Z)/18:1(9Z)); catalyst: Cardiolipin synthase (CMP-forming) (CRD1); EC 2.7.8.41
10. CL(12:0/16:1(11Z)/18:1(11Z)/18:1(9Z)) => CL(12:0/16:1(11Z)/18:1(11Z)/18:1(9Z)) (the change is not specified)
11. CL(12:0/16:1(11Z)/18:1(11Z)/18:1(9Z)) => 1-MLCL(0:0/16:0/16:0/16:0); catalyst: lipase Cldp1 (CENPK1137D_3078)
12. 1-MLCL(0:0/16:0/16:0/16:0) => 2-MLCL(16:0/16:0/16:0/0:0)
13. 2-MLCL(16:0/16:0/16:0/0:0) => 2-MLCL(16:0/16:0/16:0/0:0) (the change is not specified)
14. 2-MLCL(16:0/16:0/16:0/0:0) => CL(12:0/16:1(11Z)/18:1(11Z)/18:1(9Z)); catalyst: transacylase Taz1p (CENPK1137D_1833)

## Proteins
Glycerol-3-phosphate O-acyltransferase 2 (GPT2, P36148); Glycerol-3-phosphate O-acyltransferase 1 (SCT1, P32784); acyl-CoA:lyso-phospholipid acyltransferase (ALE1, Q08548); Probable 1-acyl-sn-glycerol-3-phosphate acyltransferase (SLC1, P33333); Lipase 4 (TGL4, P36165); Lysophosphatidic acid:oleoyl-CoA acyltransferase 1 (LOA1, Q06508); Lipase 5 (TGL5, Q12043); CDP-diacylglycerol--glycerol-3-phosphate 3-phosphatidyltransferase (PGS1, P25578); Phosphatidate cytidylyltransferase, mitochondrial (TAM41, P53230); Phosphatidylglycerophosphatase GEP4, mitochondrial (GEP4, P38812); Protein UPS1, mitochondrial (UPS1, Q05776); Mitochondrial distribution and morphology protein 34 (MDM34, P53083); Phosphatidate cytidylyltransferase (CDS1, P38221); Mitochondrial distribution and morphology protein 35 (MDM35, O60200); Maintenance of mitochondrial morphology protein 1 (MMM1, P41800); Mitochondrial distribution and morphology protein 10 (MDM10, P18409); Mitochondrial distribution and morphology protein 12 (MDM12, Q92328); Cardiolipin synthase (CMP-forming) (CRD1, Q07560); lipase Cldp1 (CENPK1137D_3078, N1P9W4); transacylase Taz1p (CENPK1137D_1833, N1NWI7)

## Metabolites
(2E)-Hexadecenoyl-CoA; 1-MLCL(0:0/16:0/16:0/16:0); 1-palmitoylglycerol 3-phosphate; 2-MLCL(16:0/16:0/16:0/0:0); CDP-DG(12:0/16:1(11Z)); CDP-DG(18:1(11Z)/18:1(9Z)); CL(12:0/16:1(11Z)/18:1(11Z)/18:1(9Z)); Coenzyme A; Cytidine monophosphate; Cytidine triphosphate; Glycerol 3-phosphate; Glycerone phosphate; Hydrogen Ion; NADP; NADPH; PA(12:0/16:1(11Z)); PG(16:0/16:0); PGP(16:0/16:0); Palmityl-CoA; Phosphate; Pyrophosphate; Water

## Description
The biosynthesis of cardiolipin (CL) begins in the endoplasmic reticulum. Glycerone phosphate interacts with an NADPH resulting in the release of NADP and glycerol 3-phosphate. Glycerol 3-phosphate reacts with glycerol-3-phosphate O-acyltransferase resulting in the release of 1-acyl-sn-glycerol 3-phosphate (lysophosphatidic acid or LysoPA). The resulting compound reacts with an acyl-CoA via lysophosphatidate acyltransferase, resulting in the release of a phosphatidic acid (PA or 1,2-diacyl-sn-glycerol 3-phosphate). Phosphatidic acid is transported to the mitochondrial outer membrane. Once in, it gets transported into the mitochondrial inner membrane. The phosphatidic acid reacts with cytidine triphosphate through a phosphatidate cytidyltransferase resulting in the release of a CDP-diacylglycerol (CDP-DG). The resulting compound reacts with a glycerol 3-phosphate through a CDP-diacylglycerol-glycerol-3-phosphate 3-phosphatidyltransferase resulting in the release of cytidine monophosphate and phosphatidylglycerophosphate (PGP). PGP reacts with phosphatidylglycerophosphatase GEP4 resulting in the release of phosphatidylglycerol (PG). PG reacts with a CDP-DG through a cardiolipin synthase resulting in the release of CL and cytidine monophosphate. Cardiolipin remodelling begins with the removal of an acyl chain to form 1-monolysocardiolipin (1-MLCL) via the lipase Cld1p. This is followed by the enzyme Taz1p transferring an acyl chain from a phospholipid (e.g. phosphatidylcholine) to reform cardiolipin.

## References
PMID 8196651, PMID 7961476, PMID 15210723, PMID 7476212, PMID 8789261, PMID 9169874, PMID 11544256, PMID 8196765, PMID 24374639, PMID 7608137, PMID 1332308, PMID 8972579, PMID 8203164